# Microbial metabolism in diverse environments - Caloenas nicobarica (Nicobar pigeon)
KEGG pathway cnic01120
Organism: Caloenas nicobarica (Nicobar pigeon) (Eukaryotes > Animals > Birds > other Neoaves)
Projected from a reference pathway through KEGG orthologs, so not all of it need apply to this organism.
Only part of this genome's gene assignments is listed here.
Class: Pathway map

Pentose phosphate pathway (Pentose phosphate cycle) (module M00004, complete in this genome):
1. beta-D-Glucose 6-phosphate <=> D-Glucono-1,5-lactone 6-phosphate. beta-D-Glucose 6-phosphate + NADP+ <=> D-Glucono-1,5-lactone 6-phosphate + NADPH + H+ (R02736, EC 1.1.1.363, 1.1.1.49). Catalysed by glucose-6-phosphate 1-dehydrogenase: G6PD (135999639). Alternatively: beta-D-Glucose 6-phosphate + NAD+ <=> D-Glucono-1,5-lactone 6-phosphate + NADH + H+ (R10907, EC 1.1.1.363). Catalysed by glucose-6-phosphate 1-dehydrogenase: G6PD.
2. D-Glucono-1,5-lactone 6-phosphate <=> 6-Phospho-D-gluconate. D-Glucono-1,5-lactone 6-phosphate + H2O <=> 6-Phospho-D-gluconate (R02035, EC 3.1.1.31). Catalysed by 6-phosphogluconolactonase: PGLS (136000919).
3. 6-Phospho-D-gluconate <=> D-Ribulose 5-phosphate. 6-Phospho-D-gluconate + NADP+ <=> D-Ribulose 5-phosphate + CO2 + NADPH + H+ (R01528, EC 1.1.1.44). Catalysed by 6-phosphogluconate dehydrogenase: PGD (135997485). Alternatively: 6-Phospho-D-gluconate + NAD+ <=> D-Ribulose 5-phosphate + CO2 + NADH + H+ (R10221, EC 1.1.1.343). Catalysed by 6-phosphogluconate dehydrogenase: PGD.
4. D-Ribulose 5-phosphate <=> D-Xylulose 5-phosphate (R01529, EC 5.1.3.1). Catalysed by ribulose-phosphate 3-epimerase: RPE (135990548).
5. From the product of step 3: D-Ribulose 5-phosphate <=> D-Ribose 5-phosphate. D-Ribose 5-phosphate <=> D-Ribulose 5-phosphate (R01056, EC 5.3.1.6). Catalysed by ribose 5-phosphate isomerase A: RPIA (135988250).
6. D-Ribose 5-phosphate + D-Xylulose 5-phosphate <=> Sedoheptulose 7-phosphate + D-Glyceraldehyde 3-phosphate. Sedoheptulose 7-phosphate + D-Glyceraldehyde 3-phosphate <=> D-Ribose 5-phosphate + D-Xylulose 5-phosphate (R01641, EC 2.2.1.1). Catalysed by transketolase: TKT (135992931).
7. Sedoheptulose 7-phosphate + D-Glyceraldehyde 3-phosphate <=> D-Erythrose 4-phosphate + D-Fructose 6-phosphate (R08575, EC 2.2.1.2). Catalysed by transaldolase: TALDO1 (135988950).
8. D-Erythrose 4-phosphate + D-Xylulose 5-phosphate <=> D-Fructose 6-phosphate + D-Glyceraldehyde 3-phosphate. D-Fructose 6-phosphate + D-Glyceraldehyde 3-phosphate <=> D-Erythrose 4-phosphate + D-Xylulose 5-phosphate (R01067, EC 2.2.1.1). Catalysed by transketolase: TKT.
9. D-Fructose 6-phosphate <=> alpha-D-Glucose 6-phosphate. alpha-D-Glucose 6-phosphate <=> D-Fructose 6-phosphate (R13199, EC 5.3.1.9). Catalysed by glucose-6-phosphate isomerase: GPI (135992132).
10. alpha-D-Glucose 6-phosphate <=> beta-D-Glucose 6-phosphate (R02739, EC 5.3.1.9). Catalysed by glucose-6-phosphate isomerase: GPI.

Reductive pentose phosphate cycle (Calvin cycle) (module M00165, partly present):
1. CO2 + D-Ribulose 1,5-bisphosphate <=> 3-Phospho-D-glycerate. Reaction R00024.
2. 3-Phospho-D-glycerate <=> 3-Phospho-D-glyceroyl phosphate. ATP + 3-Phospho-D-glycerate <=> ADP + 3-Phospho-D-glyceroyl phosphate (R01512, EC 2.7.2.3). Catalysed by phosphoglycerate kinase: PGK1 (135993556).
3. 3-Phospho-D-glyceroyl phosphate <=> D-Glyceraldehyde 3-phosphate. D-Glyceraldehyde 3-phosphate + Orthophosphate + NAD+ <=> 3-Phospho-D-glyceroyl phosphate + NADH + H+ (R01061, EC 1.2.1.12). Catalysed by glyceraldehyde 3-phosphate dehydrogenase (phosphorylating): GAPDH (135984386).
4. D-Glyceraldehyde 3-phosphate <=> Glycerone phosphate (R01015, EC 5.3.1.1). Catalysed by triosephosphate isomerase (TIM): TPI1 (136003164).
5. D-Glyceraldehyde 3-phosphate + Glycerone phosphate <=> D-Fructose 1,6-bisphosphate. D-Fructose 1,6-bisphosphate <=> Glycerone phosphate + D-Glyceraldehyde 3-phosphate (R01068, EC 4.1.2.13). Catalysed by fructose-bisphosphate aldolase, class I: ALDOC (135995576), ALDOA (135999446), ALDOB (136001981).
6. D-Fructose 1,6-bisphosphate <=> D-Fructose 6-phosphate. Reaction R00762.
7. D-Fructose 6-phosphate + D-Glyceraldehyde 3-phosphate <=> D-Erythrose 4-phosphate + D-Xylulose 5-phosphate. Reaction R01067 (TKT), as in step 8 of module M00004.
8. D-Erythrose 4-phosphate + Glycerone phosphate <=> Sedoheptulose 1,7-bisphosphate. Sedoheptulose 1,7-bisphosphate <=> Glycerone phosphate + D-Erythrose 4-phosphate (R01829, EC 4.1.2.13). Catalysed by fructose-bisphosphate aldolase, class I: ALDOC, ALDOA, ALDOB.
9. From the product of step 7: D-Erythrose 4-phosphate + D-Fructose 6-phosphate <=> Sedoheptulose 7-phosphate + D-Glyceraldehyde 3-phosphate. Reaction R08575 (TALDO1), as in step 7 of module M00004.
10. From the product of step 8: Sedoheptulose 1,7-bisphosphate <=> Sedoheptulose 7-phosphate. Reaction R01845.
11. Sedoheptulose 7-phosphate + D-Glyceraldehyde 3-phosphate <=> D-Ribose 5-phosphate + D-Xylulose 5-phosphate. Reaction R01641 (TKT), as in step 6 of module M00004.
12. D-Ribose 5-phosphate <=> D-Ribulose 5-phosphate. Reaction R01056 (RPIA), as in step 5 of module M00004.
13. From the product of step 11: D-Xylulose 5-phosphate <=> D-Ribulose 5-phosphate. Reaction R01529 (RPE), as in step 4 of module M00004.
14. D-Ribulose 5-phosphate <=> D-Ribulose 1,5-bisphosphate. Reaction R01523.

Further reactions:
* Acetyl-CoA <=> Malonyl-CoA. ATP + Acetyl-CoA + HCO3- <=> ADP + Orthophosphate + Malonyl-CoA (R00742, EC 6.4.1.2). Catalysed by acetyl-CoA carboxylase / biotin carboxylase 2: ACACB (135995126); acetyl-CoA carboxylase / biotin carboxylase 1: ACACA (135995523).
* 3-Hydroxypropionyl-CoA <=> Propenoyl-CoA. 3-Hydroxypropionyl-CoA <=> Propenoyl-CoA + H2O (R03045, EC 4.2.1.17). Catalysed by enoyl-CoA hydratase: ECHS1 (135990638); enoyl-CoA hydratase / 3-hydroxyacyl-CoA dehydrogenase / 3,2-trans-enoyl-CoA isomerase: EHHADH (135991437); enoyl-CoA hydratase / long-chain 3-hydroxyacyl-CoA dehydrogenase: HADHA (135986775).
* Propanoyl-CoA <=> (S)-Methylmalonyl-CoA. ATP + Propanoyl-CoA + HCO3- <=> ADP + Orthophosphate + (S)-Methylmalonyl-CoA (R01859, EC 6.4.1.3). Catalysed by propionyl-CoA carboxylase alpha subunit: PCCA (135990144); propionyl-CoA carboxylase beta subunit: PCCB (135991377).
* (S)-Methylmalonyl-CoA <=> (R)-Methylmalonyl-CoA. (R)-Methylmalonyl-CoA <=> (S)-Methylmalonyl-CoA (R02765, EC 5.1.99.1). Catalysed by methylmalonyl-CoA/ethylmalonyl-CoA epimerase: MCEE (135992707).
* (R)-Methylmalonyl-CoA <=> Succinyl-CoA (R00833, EC 5.4.99.2). Catalysed by methylmalonyl-CoA mutase: MMUT (135987304).
* Succinate <=> Fumarate. Quinone + Succinate <=> Hydroquinone + Fumarate (R02164, EC 1.3.5.1). Catalysed by succinate dehydrogenase (ubiquinone) flavoprotein subunit: SDHA (135984920); succinate dehydrogenase (ubiquinone) iron-sulfur subunit: SDHB (135997492); succinate dehydrogenase (ubiquinone) cytochrome b560 subunit: SDHC (136000217); succinate dehydrogenase (ubiquinone) membrane anchor subunit: SDHD (135998868).
* Fumarate <=> (S)-Malate. (S)-Malate <=> Fumarate + H2O (R01082, EC 4.2.1.2). Catalysed by fumarate hydratase, class II: FH (135985147).
* Crotonoyl-CoA <=> (S)-3-Hydroxybutanoyl-CoA. (S)-3-Hydroxybutanoyl-CoA <=> Crotonoyl-CoA + H2O (R03026, EC 4.2.1.17). Catalysed by enoyl-CoA hydratase: ECHS1; enoyl-CoA hydratase / 3-hydroxyacyl-CoA dehydrogenase / 3,2-trans-enoyl-CoA isomerase: EHHADH; enoyl-CoA hydratase / long-chain 3-hydroxyacyl-CoA dehydrogenase: HADHA.
* (S)-3-Hydroxybutanoyl-CoA <=> Acetoacetyl-CoA. (S)-3-Hydroxybutanoyl-CoA + NAD+ <=> Acetoacetyl-CoA + NADH + H+ (R01975, EC 1.1.1.35). Catalysed by 3-hydroxyacyl-CoA dehydrogenase: HADH (135988126); enoyl-CoA hydratase / 3-hydroxyacyl-CoA dehydrogenase / 3,2-trans-enoyl-CoA isomerase: EHHADH.
* Acetoacetyl-CoA <=> Acetyl-CoA. 2 Acetyl-CoA <=> CoA + Acetoacetyl-CoA (R00238, EC 2.3.1.9). Catalysed by acetyl-CoA C-acetyltransferase: ACAT1 (135985731), ACAT2 (135986896).
* Pyruvate <=> Oxaloacetate. ATP + Pyruvate + HCO3- <=> ADP + Orthophosphate + Oxaloacetate (R00344, EC 6.4.1.1). Catalysed by pyruvate carboxylase: PC (136002899).
* Oxaloacetate <=> (S)-Malate. (S)-Malate + NAD+ <=> Oxaloacetate + NADH + H+ (R00342, EC 1.1.1.37). Catalysed by malate dehydrogenase: MDH1 (135987691); malate dehydrogenase: MDH2 (135995773).
* 2-Oxoglutarate <=> Isocitrate. Isocitrate + NADP+ <=> 2-Oxoglutarate + CO2 + NADPH + H+ (R00267, EC 1.1.1.42). Catalysed by isocitrate dehydrogenase: IDH1 (135990198), IDH2 (135992494).
* Isocitrate <=> cis-Aconitate. Isocitrate <=> cis-Aconitate + H2O (R01900, EC 4.2.1.3). Catalysed by aconitate hydratase: ACO2 (135984575), ACO1 (136001865).
* cis-Aconitate <=> Citrate. Citrate <=> cis-Aconitate + H2O (R01325, EC 4.2.1.3). Catalysed by aconitate hydratase: ACO2, ACO1.
* Citrate <=> Acetyl-CoA. ATP + Citrate + CoA <=> ADP + Orthophosphate + Acetyl-CoA + Oxaloacetate (R00352, EC 2.3.3.8). Catalysed by ATP citrate (pro-S)-lyase: ACLY (135998265).
* (2S)-Ethylmalonyl-CoA <=> (2R)-Ethylmalonyl-CoA (R09979, EC 5.1.99.1). Catalysed by methylmalonyl-CoA/ethylmalonyl-CoA epimerase: MCEE.
* Oxaloacetate + Acetyl-CoA <=> Citrate. Citrate + CoA <=> Acetyl-CoA + H2O + Oxaloacetate (R00351, EC 2.3.3.1). Catalysed by citrate synthase: CS (136000441).
* Isocitrate <=> Oxalosuccinate. Isocitrate + NADP+ <=> Oxalosuccinate + NADPH + H+ (R01899, EC 1.1.1.42). Catalysed by isocitrate dehydrogenase: IDH1, IDH2.
* Oxalosuccinate <=> 2-Oxoglutarate. Oxalosuccinate <=> 2-Oxoglutarate + CO2 (R00268, EC 1.1.1.42). Catalysed by isocitrate dehydrogenase: IDH1, IDH2.
* 2-Oxoglutarate <=> L-Glutamate. L-Glutamate + NADP+ + H2O <=> 2-Oxoglutarate + Ammonia + NADPH + H+ (R00248, EC 1.4.1.3). Catalysed by glutamate dehydrogenase (NAD(P)+): GLUD1 (135990729), 135993863.
* L-2-Aminoadipate <=> 2-Oxoadipate. L-2-Aminoadipate + 2-Oxoglutarate <=> 2-Oxoadipate + L-Glutamate (R01939, EC 2.6.1.39). Catalysed by kynurenine/2-aminoadipate aminotransferase: AADAT (135988274).
* Glycine <=> L-Serine. 5,10-Methylenetetrahydrofolate + Glycine + H2O <=> Tetrahydrofolate + L-Serine (R00945, EC 2.1.2.1). Catalysed by glycine hydroxymethyltransferase: SHMT1 (135994514), SHMT2 (136000564).
* L-Serine <=> Hydroxypyruvate. L-Serine + Glyoxylate <=> Hydroxypyruvate + Glycine (R00588, EC 2.6.1.45). Catalysed by alanine-glyoxylate transaminase / serine-glyoxylate transaminase / serine-pyruvate transaminase: AGXT (135991247).
* Hydroxypyruvate <=> D-Glycerate. D-Glycerate + NAD+ <=> Hydroxypyruvate + NADH + H+ (R01388, EC 1.1.1.81). Catalysed by glyoxylate/hydroxypyruvate reductase: GRHPR (136001899).
* D-Glycerate <=> 2-Phospho-D-glycerate. D-Glycerate + ATP <=> 2-Phospho-D-glycerate + ADP (R08572, EC 2.7.1.165). Catalysed by glycerate 2-kinase: GLYCTK (135992989).
* 2-Phospho-D-glycerate <=> Phosphoenolpyruvate. 2-Phospho-D-glycerate <=> Phosphoenolpyruvate + H2O (R00658, EC 4.2.1.11). Catalysed by enolase 1/2/3: ENO1 (135997422), ENO3 (135999910), ENO2 (135999917).
* 5-Carboxy-2-pentenoyl-CoA <=> (3S)-3-Hydroxyadipyl-CoA. 5-Carboxy-2-pentenoyl-CoA + H2O <=> (3S)-3-Hydroxyadipyl-CoA (R06942, EC 4.2.1.17). Catalysed by enoyl-CoA hydratase: ECHS1; enoyl-CoA hydratase / 3-hydroxyacyl-CoA dehydrogenase / 3,2-trans-enoyl-CoA isomerase: EHHADH; enoyl-CoA hydratase / long-chain 3-hydroxyacyl-CoA dehydrogenase: HADHA.
* (3S)-3-Hydroxyadipyl-CoA <=> 3-Oxoadipyl-CoA. (3S)-3-Hydroxyadipyl-CoA + NAD+ <=> 3-Oxoadipyl-CoA + NADH + H+ (R06941, EC 1.1.1.35). Catalysed by 3-hydroxyacyl-CoA dehydrogenase: HADH; enoyl-CoA hydratase / 3-hydroxyacyl-CoA dehydrogenase / 3,2-trans-enoyl-CoA isomerase: EHHADH.
* Oxaloacetate <=> L-Aspartate. L-Aspartate + 2-Oxoglutarate <=> Oxaloacetate + L-Glutamate (R00355, EC 2.6.1.1). Catalysed by aspartate aminotransferase, cytoplasmic: GOT1 (135991116); aspartate aminotransferase, mitochondrial: GOT2 (135992151).
* Pyruvate <=> L-Alanine. L-Alanine + 2-Oxoglutarate <=> Pyruvate + L-Glutamate (R00258, EC 2.6.1.2). Catalysed by alanine transaminase: GPT (135985216), GPT2 (135991958).
* Acetate <=> Acetyl-CoA. ATP + Acetate + CoA <=> AMP + Diphosphate + Acetyl-CoA (R00235, EC 6.2.1.1). Catalysed by acetyl-CoA synthetase: ACSS1 (135986724), 135989901, ACSS2 (135994646).
* (2R)-3-Sulfolactate <=> 3-Sulfopyruvate. (2R)-3-Sulfolactate + NAD+ <=> 3-Sulfopyruvate + NADH + H+ (R07136, EC 1.1.1.37). Catalysed by malate dehydrogenase: MDH1; malate dehydrogenase: MDH2.
* 3-Oxopropanoate <=> Acetyl-CoA. 3-Oxopropanoate + CoA + NAD+ <=> Acetyl-CoA + CO2 + NADH + H+ (R00705, EC 1.2.1.18, 1.2.1.27). Catalysed by malonate-semialdehyde dehydrogenase (acetylating) / methylmalonate-semialdehyde dehydrogenase: ALDH6A1 (135989339).
* 3-Oxopropanoate <=> Acetyl-CoA. 3-Oxopropanoate + CoA + NADP+ <=> Acetyl-CoA + CO2 + NADPH + H+ (R00706, EC 1.2.1.18). Catalysed by malonate-semialdehyde dehydrogenase (acetylating) / methylmalonate-semialdehyde dehydrogenase: ALDH6A1.
* Glycerone <=> Glycerone phosphate. ATP + Glycerone <=> ADP + Glycerone phosphate (R01011, EC 2.7.1.29). Catalysed by triose/dihydroxyacetone kinase / FAD-AMP lyase (cyclizing): TKFC (135989409).
* D-Fructose 6-phosphate <=> D-Fructose 1,6-bisphosphate. ATP + D-Fructose 6-phosphate <=> ADP + D-Fructose 1,6-bisphosphate (R00756, EC 2.7.1.11). Catalysed by 6-phosphofructokinase 1: PFKP (135984711), PFKL (135991233), PFKM (136000594).
* (S)-Malate <=> Pyruvate + CO2. (S)-Malate + NADP+ <=> Pyruvate + CO2 + NADPH + H+ (R00216, EC 1.1.1.40). Catalysed by malate dehydrogenase (oxaloacetate-decarboxylating)(NADP+): ME1 (135986689), ME3 (135991512).
* Sulfate <=> Adenylyl sulfate. ATP + Sulfate <=> Diphosphate + Adenylyl sulfate (R00529, EC 2.7.7.4). Catalysed by 3'-phosphoadenosine 5'-phosphosulfate synthase: PAPSS1 (135988020), PAPSS2 (135990791).
* Adenylyl sulfate <=> 3'-Phosphoadenylyl sulfate. ATP + Adenylyl sulfate <=> ADP + 3'-Phosphoadenylyl sulfate (R00509, EC 2.7.1.25). Catalysed by 3'-phosphoadenosine 5'-phosphosulfate synthase: PAPSS1, PAPSS2.
* Acetaldehyde <=> Acetate. Acetaldehyde + NAD+ + H2O <=> Acetate + NADH + H+ (R00710, EC 1.2.1.3). Catalysed by aldehyde dehydrogenase family 9 member A1: ALDH9A1 (135996765); aldehyde dehydrogenase family 7 member A1: ALDH7A1 (136001938).
* Acetaldehyde <=> Acetate. Acetaldehyde + NADP+ + H2O <=> Acetate + NADPH + H+ (R00711, EC 1.2.1.5). Catalysed by aldehyde dehydrogenase (NAD(P)+): ALDH3B1 (135989270).
* Ethylene oxide <=> Ethylene glycol. Ethylene oxide + H2O <=> Ethylene glycol (R05842, EC 3.3.2.10). Catalysed by soluble epoxide hydrolase / lipid-phosphate phosphatase: EPHX2 (135986675).
* Glycolate <=> Glyoxylate. Glycolate + NADP+ <=> Glyoxylate + NADPH + H+ (R00465, EC 1.1.1.79). Catalysed by glyoxylate/hydroxypyruvate reductase: GRHPR.
* Glycolate <=> Glyoxylate. Glycolate + Oxygen <=> Glyoxylate + Hydrogen peroxide (R00475, EC 1.1.3.15). Catalysed by (S)-2-hydroxy-acid oxidase: HAO1 (135987310), HAO2 (136000778).
* Succinate <=> Succinyl-CoA. ITP + Succinate + CoA <=> IDP + Orthophosphate + Succinyl-CoA (R00727, EC 6.2.1.4). Catalysed by succinyl-CoA synthetase alpha subunit: SUCLG1 (135988581); succinyl-CoA synthetase beta subunit: SUCLG2 (135993014), SUCLA2 (135999460).
* Fumarate + Acetoacetate <=> 4-Fumarylacetoacetate. Acetoacetate + Fumarate <=> 4-Fumarylacetoacetate + H2O (R01364, EC 3.7.1.2). Catalysed by fumarylacetoacetase: FAH (135992694).
* Pyruvate <=> Phosphoenolpyruvate. ATP + Pyruvate <=> ADP + Phosphoenolpyruvate (R00200, EC 2.7.1.40). Catalysed by pyruvate kinase: PKM (135992346).
* Pyruvate <=> Acetyl-CoA. Pyruvate + CoA + NAD+ <=> Acetyl-CoA + CO2 + NADH + H+ (R00209, EC 1.2.1.104). Catalysed by pyruvate dehydrogenase E1 component subunit alpha: PDHA1 (135985849); pyruvate dehydrogenase E1 component subunit beta: PDHB (135993247); dihydrolipoyl dehydrogenase: DLD (135997432); pyruvate dehydrogenase E2 component (dihydrolipoyllysine-residue acetyltransferase): DLAT (135998734).
* Succinate semialdehyde <=> Succinate. Succinate semialdehyde + NAD+ + H2O <=> Succinate + NADH + H+ (R00713, EC 1.2.1.24). Catalysed by succinate-semialdehyde dehydrogenase: ALDH5A1 (135986043).
* Oxaloacetate <=> Phosphoenolpyruvate. GTP + Oxaloacetate <=> GDP + Phosphoenolpyruvate + CO2 (R00431, EC 4.1.1.32). Catalysed by phosphoenolpyruvate carboxykinase (GTP): PCK1 (135994900), PCK2 (135999472).
* Oxaloacetate <=> Phosphoenolpyruvate. ITP + Oxaloacetate <=> IDP + Phosphoenolpyruvate + CO2 (R00726, EC 4.1.1.32). Catalysed by phosphoenolpyruvate carboxykinase (GTP): PCK1, PCK2.
* L-Glutamate <=> 2-Oxoglutarate. L-Glutamate + NAD+ + H2O <=> 2-Oxoglutarate + Ammonia + NADH + H+ (R00243, EC 1.4.1.3). Catalysed by glutamate dehydrogenase (NAD(P)+): GLUD1, 135993863.
* 2-Oxoglutarate <=> Succinyl-CoA. 2-Oxoglutarate + CoA + NAD+ <=> Succinyl-CoA + CO2 + NADH + H+ (R08549, EC 1.2.1.105). Catalysed by 2-oxoglutarate dehydrogenase E1 component: OGDHL (135990699), OGDH (135998424); dihydrolipoyl dehydrogenase: DLD; 2-oxoglutarate dehydrogenase E2 component (dihydrolipoamide succinyltransferase): DLST (135989487).
* L-Glutamate <=> 4-Aminobutanoate. L-Glutamate <=> 4-Aminobutanoate + CO2 (R00261, EC 4.1.1.15). Catalysed by glutamate decarboxylase: GAD2 (135984955), GAD1 (135990184).
* 4-Aminobutanoate <=> Succinate semialdehyde. 4-Aminobutanoate + 2-Oxoglutarate <=> Succinate semialdehyde + L-Glutamate (R01648, EC 2.6.1.19). Catalysed by 4-aminobutyrate aminotransferase / (S)-3-amino-2-methylpropionate transaminase: ABAT (135994250).
* L-Glutamate <=> L-Glutamyl-tRNA(Glu). tRNA(Glu) + L-Glutamate + ATP <=> L-Glutamyl-tRNA(Glu) + Diphosphate + AMP (R05578, EC 6.1.1.17). Catalysed by glutamyl-tRNA synthetase: EARS2 (135994401); bifunctional glutamyl/prolyl-tRNA synthetase: EPRS1 (135986804).
* 5-Aminolevulinate <=> Porphobilinogen. 2 5-Aminolevulinate <=> Porphobilinogen + 2 H2O (R00036, EC 4.2.1.24). Catalysed by porphobilinogen synthase: ALAD (135996644).
* Porphobilinogen <=> Hydroxymethylbilane. 4 Porphobilinogen + H2O <=> Hydroxymethylbilane + 4 Ammonia (R00084, EC 2.5.1.61). Catalysed by hydroxymethylbilane synthase: HMBS (135998859).
* Hydroxymethylbilane <=> Uroporphyrinogen III. Hydroxymethylbilane <=> Uroporphyrinogen III + H2O (R03165, EC 4.2.1.75). Catalysed by uroporphyrinogen-III synthase: UROS (135990766).
* Isocitrate <=> 2-Oxoglutarate. Isocitrate + NAD+ <=> 2-Oxoglutarate + CO2 + NADH + H+ (R00709, EC 1.1.1.41). Catalysed by isocitrate dehydrogenase (NAD+): IDH3B (135987969), IDH3A (135992734), IDH3G (135999783).
* 3-Phospho-D-glycerate <=> 3-Phosphonooxypyruvate. 3-Phospho-D-glycerate + NAD+ <=> 3-Phosphonooxypyruvate + NADH + H+ (R01513, EC 1.1.1.95). Catalysed by D-3-phosphoglycerate dehydrogenase / 2-oxoglutarate reductase: PHGDH (135996871).
* D-Ribose 5-phosphate <=> 5-Phospho-alpha-D-ribose 1-diphosphate. ATP + D-Ribose 5-phosphate <=> AMP + 5-Phospho-alpha-D-ribose 1-diphosphate (R01049, EC 2.7.6.1). Catalysed by ribose-phosphate pyrophosphokinase: PRPS2 (135991351), 135992903, PRPS1 (135993371).
* L-Pipecolate <=> (S)-2,3,4,5-Tetrahydropyridine-2-carboxylate. L-Pipecolate + Oxygen <=> (S)-2,3,4,5-Tetrahydropyridine-2-carboxylate + Hydrogen peroxide (R02204, EC 1.5.3.7). Catalysed by sarcosine oxidase / L-pipecolate oxidase: PIPOX (135995864).
* L-2-Aminoadipate 6-semialdehyde <=> L-2-Aminoadipate. L-2-Aminoadipate 6-semialdehyde + NAD+ + H2O <=> L-2-Aminoadipate + NADH + H+ (R03102, EC 1.2.1.31). Catalysed by aldehyde dehydrogenase family 7 member A1: ALDH7A1.
* L-2-Aminoadipate 6-semialdehyde <=> L-2-Aminoadipate. L-2-Aminoadipate 6-semialdehyde + NADP+ + H2O <=> L-2-Aminoadipate + NADPH + H+ (R03103, EC 1.2.1.31). Catalysed by aldehyde dehydrogenase family 7 member A1: ALDH7A1.
* L-Serine <=> 5,10-Methylenetetrahydromethanopterin. L-Serine + 5,6,7,8-Tetrahydromethanopterin <=> 5,10-Methylenetetrahydromethanopterin + Glycine + H2O (R09099, EC 2.1.2.1). Catalysed by glycine hydroxymethyltransferase: SHMT1, SHMT2.
* 2-Phospho-D-glycerate <=> 3-Phospho-D-glycerate (R01518, EC 5.4.2.11). Catalysed by 2,3-bisphosphoglycerate-dependent phosphoglycerate mutase: PGAM1 (135990773); bisphosphoglycerate/phosphoglycerate mutase: BPGM (135984565).
* alpha-D-Glucose 6-phosphate <=> beta-D-Fructose 6-phosphate (R02740, EC 5.3.1.9). Catalysed by glucose-6-phosphate isomerase: GPI.
* Homogentisate <=> 4-Maleylacetoacetate. Homogentisate + Oxygen <=> 4-Maleylacetoacetate (R02519, EC 1.13.11.5). Catalysed by homogentisate 1,2-dioxygenase: HGD (135988211).
* 4-Maleylacetoacetate <=> 4-Fumarylacetoacetate (R03181, EC 5.2.1.2). Catalysed by maleylacetoacetate isomerase: GSTZ1 (135988913).
* 3-Fumarylpyruvate <=> Fumarate + Pyruvate. 3-Fumarylpyruvate + H2O <=> Fumarate + Pyruvate (R01085, EC 3.7.1.5). Catalysed by acylpyruvate hydrolase: FAHD1 (135994226).
* Gentisate aldehyde <=> 2,5-Dihydroxybenzoate. 2,5-Dihydroxybenzoate + Hydrogen peroxide <=> Gentisate aldehyde + Oxygen + H2O (R02657, EC 1.2.3.1). Catalysed by aldehyde oxidase: AOX1 (135990059).
* S-(Hydroxymethyl)glutathione <=> S-Formylglutathione. S-(Hydroxymethyl)glutathione + NAD+ <=> S-Formylglutathione + NADH + H+ (R06983, EC 1.1.1.284). Catalysed by S-(hydroxymethyl)glutathione dehydrogenase / alcohol dehydrogenase: 135988123.
* S-Formylglutathione <=> Formate. S-Formylglutathione + H2O <=> Formate + Glutathione (R00527, EC 3.1.2.12). Catalysed by S-formylglutathione hydrolase: ESD (135995522).
* 5-Methyltetrahydrofolate <=> 5,10-Methylenetetrahydrofolate. 5-Methyltetrahydrofolate + NADP+ <=> 5,10-Methylenetetrahydrofolate + NADPH + H+ (R01224, EC 1.5.1.53). Catalysed by methylenetetrahydrofolate reductase (NADPH): MTHFR (135997385).
* D-Gluconic acid <=> 6-Phospho-D-gluconate. ATP + D-Gluconic acid <=> ADP + 6-Phospho-D-gluconate (R01737, EC 2.7.1.12). Catalysed by gluconokinase: IDNK (136001812).
* Xanthine <=> Urate. Xanthine + NAD+ + H2O <=> Urate + NADH + H+ (R02103, EC 1.17.1.4). Catalysed by xanthine dehydrogenase/oxidase: XDH (135987454).
* Urate <=> 5-Hydroxyisourate. Urate + Oxygen + H2O <=> 5-Hydroxyisourate + Hydrogen peroxide (R02106, EC 1.7.3.3). Catalysed by urate oxidase: 136002144.
* 5-Hydroxyisourate <=> 5-Hydroxy-2-oxo-4-ureido-2,5-dihydro-1H-imidazole-5-carboxylate. 5-Hydroxyisourate + H2O <=> 5-Hydroxy-2-oxo-4-ureido-2,5-dihydro-1H-imidazole-5-carboxylate (R06601, EC 3.5.2.17). Catalysed by 5-hydroxyisourate hydrolase: 135992210.
* Ammonia <=> L-Glutamine. ATP + L-Glutamate + Ammonia <=> ADP + Orthophosphate + L-Glutamine (R00253, EC 6.3.1.2). Catalysed by glutamine synthetase: 135996560, GLUL (135996887).
* 1,3,7-Trimethyluric acid <=> 3,6,8-Trimethylallantoin. 1,3,7-Trimethyluric acid + Oxygen + 2 H2O <=> 3,6,8-Trimethylallantoin + CO2 + Hydrogen peroxide (R07981, EC 1.7.3.3). Catalysed by urate oxidase: 136002144.
* 3'-Phosphoadenylyl sulfate <=> Adenylyl sulfate. 3'-Phosphoadenylyl sulfate + H2O <=> Adenylyl sulfate + Orthophosphate (R00508, EC 3.1.3.7). Catalysed by 3'(2'), 5'-bisphosphate nucleotidase: BPNT1 (135986850); Golgi-resident PAP phosphatase: BPNT2 (135985275).
* Sulfite <=> Sulfate. Sulfite + Oxygen + H2O <=> Sulfate + Hydrogen peroxide (R00533, EC 1.8.3.1). Catalysed by sulfite oxidase: SUOX (136000439).
* Hydrogen sulfide <=> S-Sulfanylglutathione. Hydrogen sulfide + Glutathione + Quinone <=> S-Sulfanylglutathione + Hydroquinone (R11929, EC 1.8.5.8). Catalysed by eukaryotic sulfide quinone oxidoreductase: SQOR (135992314).
* Thiosulfate <=> Sulfite. Thiosulfate + Cyanide ion <=> Sulfite + Thiocyanate (R01931, EC 2.8.1.1). Catalysed by thiosulfate/3-mercaptopyruvate sulfurtransferase: MPST (136001666), TST (136001677).
* Carbamoyl phosphate <=> Ammonia + CO2. 2 ATP + Ammonia + CO2 + H2O <=> 2 ADP + Orthophosphate + Carbamoyl phosphate (R00149, EC 6.3.4.16). Catalysed by carbamoyl-phosphate synthase (ammonia): CPS1 (135990221).
* D-Glucose 1-phosphate <=> UDP-glucose. UTP + D-Glucose 1-phosphate <=> Diphosphate + UDP-glucose (R00289, EC 2.7.7.9). Catalysed by UTP--glucose-1-phosphate uridylyltransferase: UGP2 (135987344).
* UDP-glucose <=> UDP-glucuronate. UDP-glucose + H2O + 2 NAD+ <=> UDP-glucuronate + 2 NADH + 2 H+ (R00286, EC 1.1.1.22). Catalysed by UDPglucose 6-dehydrogenase: UGDH (135988181).
* O-Phospho-L-serine <=> L-Serine. O-Phospho-L-serine + H2O <=> L-Serine + Orthophosphate (R00582, EC 3.1.3.3). Catalysed by phosphoserine phosphatase: PSPH (135995553).
* Ethanol <=> Acetaldehyde. Ethanol + NADP+ <=> Acetaldehyde + NADPH + H+ (R00746, EC 1.1.1.2). Catalysed by alcohol dehydrogenase (NADP+): AKR1A1 (136001459).
* Ethanol <=> Acetaldehyde. Ethanol + NAD+ <=> Acetaldehyde + NADH + H+ (R00754, EC 1.1.1.1). Catalysed by S-(hydroxymethyl)glutathione dehydrogenase / alcohol dehydrogenase: 135988123.
* D-Fructose <=> D-Fructose 1-phosphate. ATP + D-Fructose <=> ADP + D-Fructose 1-phosphate (R00866, EC 2.7.1.3). Catalysed by ketohexokinase: KHK (135987145).
* D-Fructose 1-phosphate <=> Glycerone phosphate. D-Fructose 1-phosphate <=> Glycerone phosphate + D-Glyceraldehyde (R02568, EC 4.1.2.13). Catalysed by fructose-bisphosphate aldolase, class I: ALDOC, ALDOA, ALDOB.
* alpha-D-Glucose <=> beta-D-Glucose (R01602, EC 5.1.3.3). Catalysed by aldose 1-epimerase: GALM (135987037).
* beta-D-Glucose <=> beta-D-Glucose 6-phosphate. ATP + beta-D-Glucose <=> ADP + beta-D-Glucose 6-phosphate (R01600, EC 2.7.1.1, 2.7.1.2). Catalysed by hexokinase: 135990826; glucokinase: GCK (135998367).
* beta-D-Glucose <=> beta-D-Glucose 6-phosphate. beta-D-Glucose + ADP <=> beta-D-Glucose 6-phosphate + AMP (R09086, EC 2.7.1.147). Catalysed by ADP-dependent glucokinase: ADPGK (135992380).
* alpha-D-Glucose <=> alpha-D-Glucose 6-phosphate. ATP + alpha-D-Glucose <=> ADP + alpha-D-Glucose 6-phosphate (R01786, EC 2.7.1.1, 2.7.1.2). Catalysed by hexokinase: 135990826; glucokinase: GCK.
* alpha-D-Glucose <=> alpha-D-Glucose 6-phosphate. alpha-D-Glucose + ADP <=> alpha-D-Glucose 6-phosphate + AMP (R09085, EC 2.7.1.147). Catalysed by ADP-dependent glucokinase: ADPGK.
* D-Glucose 1-phosphate <=> alpha-D-Glucose 6-phosphate (R00959, EC 5.4.2.2). Catalysed by phosphoglucomutase: PGM1 (136001700); phosphoglucomutase / phosphopentomutase: PGM2 (135988209).
* Butanoyl-CoA <=> Crotonoyl-CoA. Butanoyl-CoA + FAD <=> FADH2 + Crotonoyl-CoA (R01175, EC 1.3.8.1). Catalysed by butyryl-CoA dehydrogenase: ACADS (135995386).
* Benzoyl phosphate <=> Benzoate. Benzoyl phosphate + H2O <=> Benzoate + Orthophosphate (R01421, EC 3.6.1.7). Catalysed by acylphosphatase: ACYP2 (135986612), ACYP1 (135989466).
* Pyridoxal <=> 4-Pyridoxate. Pyridoxal + Oxygen + H2O <=> 4-Pyridoxate + Hydrogen peroxide (R01709, EC 1.2.3.1). Catalysed by aldehyde oxidase: AOX1.
* Pyridoxamine <=> Pyridoxal. Pyridoxamine + H2O + Oxygen <=> Pyridoxal + Ammonia + Hydrogen peroxide (R01710, EC 1.4.3.5). Catalysed by pyridoxamine 5'-phosphate oxidase: PNPO (135997953).
* Pyridoxine <=> Pyridoxal. Pyridoxine + Oxygen <=> Pyridoxal + Hydrogen peroxide (R01711, EC 1.4.3.5). Catalysed by pyridoxamine 5'-phosphate oxidase: PNPO.
* L-Threonine <=> Glycine. L-Threonine <=> Glycine + Acetaldehyde (R00751, EC 4.1.2.48). Catalysed by threonine aldolase: 135995907.
* (S)-Lactate <=> Pyruvate. (S)-Lactate + NAD+ <=> Pyruvate + NADH + H+ (R00703, EC 1.1.1.27). Catalysed by L-lactate dehydrogenase: 136000812, 136003213.
* 6-Hydroxyhexanoic acid <=> Adipate semialdehyde. 6-Hydroxyhexanoic acid + NADP+ <=> Adipate semialdehyde + NADPH + H+ (R05231, EC 1.1.1.2). Catalysed by alcohol dehydrogenase (NADP+): AKR1A1.
* 3-Hydroxy-3-(4-methylpent-3-en-1-yl)glutaryl-CoA <=> 7-Methyl-3-oxo-6-octenoyl-CoA. 3-Hydroxy-3-(4-methylpent-3-en-1-yl)glutaryl-CoA <=> 7-Methyl-3-oxo-6-octenoyl-CoA + Acetate (R08090, EC 4.1.3.4). Catalysed by hydroxymethylglutaryl-CoA lyase: HMGCLL1 (135986981), HMGCL (135997756).
* 3-Hydroxy-5-methylhex-4-enoyl-CoA <=> 5-Methyl-3-oxo-4-hexenoyl-CoA. 3-Hydroxy-5-methylhex-4-enoyl-CoA + NAD+ <=> 5-Methyl-3-oxo-4-hexenoyl-CoA + NADH + H+ (R08094, EC 1.1.1.35). Catalysed by 3-hydroxyacyl-CoA dehydrogenase: HADH.
* O-Phospho-L-serine <=> 3-Phosphonooxypyruvate. O-Phospho-L-serine + 2-Oxoglutarate <=> 3-Phosphonooxypyruvate + L-Glutamate (R04173, EC 2.6.1.52). Catalysed by phosphoserine aminotransferase: PSAT1 (136001797).
* trans-3-Chloro-2-propene-1-ol <=> trans-3-Chloroallyl aldehyde. trans-3-Chloro-2-propene-1-ol + NAD+ <=> trans-3-Chloroallyl aldehyde + NADH + H+ (R05233, EC 1.1.1.1). Catalysed by S-(hydroxymethyl)glutathione dehydrogenase / alcohol dehydrogenase: 135988123.
* cis-3-Chloro-2-propene-1-ol <=> cis-3-Chloroallyl aldehyde. cis-3-Chloro-2-propene-1-ol + NAD+ <=> cis-3-Chloroallyl aldehyde + NADH + H+ (R05234, EC 1.1.1.1). Catalysed by S-(hydroxymethyl)glutathione dehydrogenase / alcohol dehydrogenase: 135988123.
* Phenylacetaldehyde <=> Phenylacetic acid. Phenylacetaldehyde + NAD+ + H2O <=> Phenylacetic acid + NADH + H+ (R02536, EC 1.2.1.5). Catalysed by aldehyde dehydrogenase (NAD(P)+): ALDH3B1.
* Phenylacetaldehyde <=> Phenylacetic acid. Phenylacetaldehyde + NADP+ + H2O <=> Phenylacetic acid + NADPH + H+ (R02537, EC 1.2.1.5). Catalysed by aldehyde dehydrogenase (NAD(P)+): ALDH3B1.
* 1-Hydroxymethylnaphthalene <=> 1-Naphthaldehyde. 1-Hydroxymethylnaphthalene + NAD+ <=> 1-Naphthaldehyde + NADH + H+ (R06917, EC 1.1.1.1). Catalysed by S-(hydroxymethyl)glutathione dehydrogenase / alcohol dehydrogenase: 135988123.
* (2-Naphthyl)methanol <=> 2-Naphthaldehyde. (2-Naphthyl)methanol + NAD+ <=> 2-Naphthaldehyde + NADH + H+ (R06927, EC 1.1.1.1). Catalysed by S-(hydroxymethyl)glutathione dehydrogenase / alcohol dehydrogenase: 135988123.
* L-Fuconate <=> 2-Dehydro-3-deoxy-L-fuconate. L-Fuconate <=> 2-Dehydro-3-deoxy-L-fuconate + H2O (R03688, EC 4.2.1.68). Catalysed by L-fuconate dehydratase: ENOSF1 (135985026).

Other genes on the map:
* AMACR (136001890): alpha-methylacyl-CoA racemase [K01796; EC 5.1.99.4]
* PDHX (135988885): dihydrolipoamide dehydrogenase-binding protein of pyruvate dehydrogenase complex [K13997]

Modules complete in this genome:
* Pentose phosphate pathway (Pentose phosphate cycle) (M00004)
* Pentose phosphate pathway, oxidative phase, glucose-6P => ribulose-5P (M00006)
* Pentose phosphate pathway, non-oxidative phase, fructose-6P => ribose-5P (M00007)
